Exchange/demand reaction in Gordonia rubripertincta NBRC 101908
Subsystem of AGORA 1.03 Gordonia rubripertincta NBRC 101908, a genome-scale metabolic model of Gordonia rubripertincta NBRC 101908. It holds 164 reactions and 106 genes.

1. Demand for ATP, Cytosolic
   ATP + H2O → ADP + H+ + phosphate  (cytosol)

2. DNA replication
   → DNA replication  (cytosol)
   Genes: g.23931.CDS.3619 and g.23931.CDS.3446 and g.23931.CDS.3115 and (g.23931.CDS.4260 or g.23931.CDS.2364 or g.23931.CDS.4163) and unknown gene and g.23931.CDS.4608 and g.23931.CDS.4050 and g.23931.CDS.2831 and g.23931.CDS.1075 and g.23931.CDS.122 and g.23931.CDS.4756 and g.23931.CDS.2892 and unknown gene and g.23931.CDS.4269 and unknown genes and g.23931.CDS.4519 and g.23931.CDS.2350 and unknown gene and g.23931.CDS.600 and g.23931.CDS.4420 and g.23931.CDS.4110

3. Protein biosynthesis
   → Protein biosynthesis  (cytosol)
   Genes: g.23931.CDS.725 and g.23931.CDS.402 and g.23931.CDS.4213 and g.23931.CDS.1693 and (g.23931.CDS.2180 or g.23931.CDS.4501) and g.23931.CDS.1127 and g.23931.CDS.2041 and (g.23931.CDS.1256 or g.23931.CDS.1225) and g.23931.CDS.1013 and g.23931.CDS.3182 and g.23931.CDS.2737 and unknown gene and g.23931.CDS.1565 and g.23931.CDS.1169 and g.23931.CDS.2159 and g.23931.CDS.4229 and g.23931.CDS.1209 and unknown gene and g.23931.CDS.2577 and g.23931.CDS.1680 and g.23931.CDS.543 and (g.23931.CDS.4359 or g.23931.CDS.3153) and g.23931.CDS.53 and g.23931.CDS.1007 and g.23931.CDS.2667 and g.23931.CDS.3652 and g.23931.CDS.2277 and g.23931.CDS.631 and g.23931.CDS.3911 and g.23931.CDS.3544 and g.23931.CDS.2502 and g.23931.CDS.3145 and g.23931.CDS.302 and g.23931.CDS.2951 and g.23931.CDS.4651 and g.23931.CDS.3165 and g.23931.CDS.130 and g.23931.CDS.1978 and (g.23931.CDS.1222 or g.23931.CDS.4283) and g.23931.CDS.1305 and g.23931.CDS.1574 and g.23931.CDS.639 and g.23931.CDS.783 and g.23931.CDS.4509 and g.23931.CDS.1317 and g.23931.CDS.766 and g.23931.CDS.324 and g.23931.CDS.2403 and g.23931.CDS.4161 and g.23931.CDS.2770 and unknown gene and g.23931.CDS.4684 and g.23931.CDS.1774 and unknown gene and g.23931.CDS.3150 and g.23931.CDS.1557 and g.23931.CDS.682 and g.23931.CDS.1736 and g.23931.CDS.1355 and g.23931.CDS.1544 and g.23931.CDS.3728 and g.23931.CDS.935 and g.23931.CDS.1161 and g.23931.CDS.1100 and g.23931.CDS.2220 and g.23931.CDS.4493 and g.23931.CDS.2632 and g.23931.CDS.2362 and g.23931.CDS.895 and g.23931.CDS.512 and g.23931.CDS.1275 and g.23931.CDS.1633 and g.23931.CDS.92 and g.23931.CDS.3028 and unknown gene and (g.23931.CDS.4708 or g.23931.CDS.3212) and g.23931.CDS.4474

4. RNA transcription
   → RNA transcription  (cytosol)
   Genes: unknown gene and g.23931.CDS.2794 and g.23931.CDS.2122 and g.23931.CDS.4754 and g.23931.CDS.4236 and g.23931.CDS.2171 and unknown gene and g.23931.CDS.1421 and g.23931.CDS.1035 and unknown gene and g.23931.CDS.1004 and g.23931.CDS.3018 and g.23931.CDS.3746

Boundary reactions, cytosol, leaves the system: 5-Methylthio-D-ribose; L-homocysteine.

Boundary reactions, cytosol, both ways: 4,5-dihydroxy-2,3-pentanedione; Produced biomass.

Boundary reactions, extracellular space, both ways: 1,2-Diacyl-sn-glycerol (dioctadecanoyl, n-C18:0); meso-2,6-Diaminoheptanedioate; 2-Demethylmenaquinone 8; 2-Oxobutanoate; (3,4-dihydroxyphenyl)acetate; L-dopa; 3-Hydroxyphenylacetate; 3-methyl-2-oxopentanoate; 4-Aminobenzoate; 4-hydroxybenzoate; 5-hydroxy-L-tryptophan; L-cysteate(1-); acetate; acetaldehyde; N-acetyl-D-glucosamine; D-alanine; L-alanine; L-alanyl-L-aspartate; L-alanyl-L-glutamine; L-alanyl-L-glutamate; L-alanylglycine; L-alanyl-L-histidine; L-alanyl-L-leucine; L-alanyl-L-threonine; Allantoin; Arbutin; L-argininium(1+); L-asparagine; arsenite; arsenate; L-aspartate(1-); Biotin; butanesulfonate; calcium(2+); Cadmium; L-cysteinylglycine; Choline; chorismate; Citrate; Chloride; carbon dioxide; Co2+; cytosine; Cu2+; L-cysteine; Cytidine; 2-deoxyadenosine; Deoxycytidine; 2,3-dihydroxicinnamic acid; 3-(2,3-Dihydroxyphenyl)propanoate; dopaminium(1+); 2-deoxy-D-ribose; etha; ethanesulfonate; ethanol; Fe2+; Fe3+; Formate; D-Fructose; galactitol; D-Glucosamine; glycolaldehyde; D-glucose; L-glutamine; L-glutamate(1-); Glycine; Glycyl-L-asparagine; Glycyl-L-aspartate; glycine betaine; Glycerol; Glycerol 3-phosphate; Gly-Cys; Glycyl-L-glutamine; Glycyl-L-glutamate; Glycylleucine; Glycyl-L-methionine; Glycylphenylalanine; Glycylproline; Glycyl-L-tyrosine; Reduced glutathione; Guanine; proton; Water; Hydrogen sulfide; hexanesulfonate; Hg2+; L-histidine; histamium; Hypoxanthine; L-isoleucine; indole-3-acetate; Chicory inulin, 30 monosaccharide units (29 fru, 1 glc) on average; Isethionic acid; potassium; L-leucine; L-lysinium(1+); Maltose; Maltohexaose; maltotriose; D-Mannose; D-Methionine; L-methionine; L-methionyl-L-alanine; L-methionine-R-sulfoxide; L-Methionine Sulfoxide; magnesium; Mn2+; D-Mannitol; 3-(n-Morpholino)Propanesulfonic Acid; Menaquinone 8; methanesulfonate; Sodium; Nicotinate; Ammonium; Nitrite; Nitrate; O2; octadecenoate (n-C18:1); Ornithine; Lead; L-phenylalanine; Protoheme; hydrogenphosphate; propionate; Diphosphate; L-proline; Pyridoxamine; Pyridoxal; Pyridoxine; Ubiquinone-8; D-ribose; Salicin; D-glucitol; D-serine; L-serine; Siroheme; sulfate; Spermidine; serotonin(1+); Succinate; Sucrose; sulfoacetate; Taurine; Thiamin; L-threonine; Thymidine; Trehalose; L-tryptophan; tryptaminium; thiosulfate(2-).

Boundary reactions, extracellular space, both ways: tyraminium; L-tyrosine; uracil; Uridine; L-valine; Zinc.

Genes: g.23931.CDS.3619, g.23931.CDS.3446, g.23931.CDS.3115, g.23931.CDS.4260, g.23931.CDS.2364, g.23931.CDS.4163, g.23931.CDS.4608, g.23931.CDS.4050, g.23931.CDS.2831, g.23931.CDS.1075, g.23931.CDS.122, g.23931.CDS.4756, g.23931.CDS.2892, g.23931.CDS.4269, g.23931.CDS.4519, g.23931.CDS.2350, g.23931.CDS.600, g.23931.CDS.4420, g.23931.CDS.4110, g.23931.CDS.725, g.23931.CDS.402, g.23931.CDS.4213, g.23931.CDS.1693, g.23931.CDS.2180, g.23931.CDS.4501, g.23931.CDS.1127, g.23931.CDS.2041, g.23931.CDS.1256, g.23931.CDS.1225, g.23931.CDS.1013, g.23931.CDS.3182, g.23931.CDS.2737, g.23931.CDS.1565, g.23931.CDS.1169, g.23931.CDS.2159, g.23931.CDS.4229, g.23931.CDS.1209, g.23931.CDS.2577, g.23931.CDS.1680, g.23931.CDS.543, g.23931.CDS.4359, g.23931.CDS.3153, g.23931.CDS.53, g.23931.CDS.1007, g.23931.CDS.2667, g.23931.CDS.3652, g.23931.CDS.2277, g.23931.CDS.631, g.23931.CDS.3911, g.23931.CDS.3544, g.23931.CDS.2502, g.23931.CDS.3145, g.23931.CDS.302, g.23931.CDS.2951, g.23931.CDS.4651, g.23931.CDS.3165, g.23931.CDS.130, g.23931.CDS.1978, g.23931.CDS.1222, g.23931.CDS.4283, g.23931.CDS.1305, g.23931.CDS.1574, g.23931.CDS.639, g.23931.CDS.783, g.23931.CDS.4509, g.23931.CDS.1317, g.23931.CDS.766, g.23931.CDS.324, g.23931.CDS.2403, g.23931.CDS.4161, g.23931.CDS.2770, g.23931.CDS.4684, g.23931.CDS.1774, g.23931.CDS.3150, g.23931.CDS.1557, g.23931.CDS.682, g.23931.CDS.1736, g.23931.CDS.1355, g.23931.CDS.1544, g.23931.CDS.3728, g.23931.CDS.935, g.23931.CDS.1161, g.23931.CDS.1100, g.23931.CDS.2220, g.23931.CDS.4493, g.23931.CDS.2632, g.23931.CDS.2362, g.23931.CDS.895, g.23931.CDS.512, g.23931.CDS.1275, g.23931.CDS.1633, g.23931.CDS.92, g.23931.CDS.3028, g.23931.CDS.4708, g.23931.CDS.3212, g.23931.CDS.4474, g.23931.CDS.2794, g.23931.CDS.2122, g.23931.CDS.4754, g.23931.CDS.4236, g.23931.CDS.2171, g.23931.CDS.1421, g.23931.CDS.1035, g.23931.CDS.1004, g.23931.CDS.3018, g.23931.CDS.3746